# Cardiolipin Biosynthesis CL(13:0/15:0/a-17:0/24:0) (SMP0226053)

Organism: Homo sapiens
Category: Metabolite Pathway / Metabolic

## Description
Cardiolipin (CL) is an important component of the inner mitochondrial membrane where it constitutes about 20% of the total lipid composition. It is essential for the optimal function of numerous enzymes that are involved in mitochondrial energy metabolism (Wikipedia). Cardiolipin biosynthesis occurs mainly in the mitochondria, but there also exists an alternative synthesis route for CDP-diacylglycerol that takes place in the endoplasmic reticulum. This second route may supplement this pathway. All membrane-localized enzymes are coloured dark green in the image. First, dihydroxyacetone phosphate (or glycerone phosphate) from glycolysis is used by the cytosolic enzyme glycerol-3-phosphate dehydrogenase [NAD(+)] to synthesize sn-glycerol 3-phosphate. Second, the mitochondrial outer membrane enzyme glycerol-3-phosphate acyltransferase esterifies an acyl-group to the sn-1 position of sn-glycerol 3-phosphate to form 1-acyl-sn-glycerol 3-phosphate (lysophosphatidic acid or LPA). Third, the enzyme 1-acyl-sn-glycerol-3-phosphate acyltransferase converts LPA into phosphatidic acid (PA or 1,2-diacyl-sn-glycerol 3-phosphate) by esterifying an acyl-group to the sn-2 position of the glycerol backbone. PA is then transferred to the inner mitochondrial membrane to continue cardiolipin synthesis. Fourth, magnesium-dependent phosphatidate cytidylyltransferase catalyzes the conversion of PA into CDP-diacylglycerol. Fifth, CDP-diacylglycerol--glycerol-3-phosphate 3-phosphatidyltransferase synthesizes phosphatidylglycerophosphate (PGP). Sixth, phosphatidylglycerophosphatase and protein-tyrosine phosphatase dephosphorylates PGP to form phosphatidylglycerol (PG). Last, cardiolipin synthase catalyzes the synthesis of cardiolipin by transferring a phosphatidyl group from a second CDP-diacylglycerol to PG. It requires a divalent metal cation cofactor.

## References
PMID 16678169, PMID 21173190, PMID 22409430, PMID 18238778, PMID 24549054, PMID 7772607, PMID 14702039, PMID 17974005